Pentose and glucuronate interconversions in an organism or community that the file does not name
Subsystem of SRR9275192.asm1 (Gibbons-Lab/2021_microbiome_course_data), a genome-scale metabolic model of an organism or community that the file does not name. It holds 6 reactions and 3 genes.
The model file names no subsystems; reactions are grouped by the subsystem or pathway that their identifiers have in BiGG, VMH, KEGG or MetaCyc, so a group may be only a fragment of its pathway.

1. Alpha-N-arabinofuranosidase
   Alpha-L-Arabinan (3 subunits) + 2 H2O → 3 L-Arabinose  (extracellular space)
   Genes: k141_43_44

2. D-arabinitol transport in via proton symporter
   D-Arabitol [extracellular space] + H+ [extracellular space] → D-Arabitol [cytosol] + H+ [cytosol]
   Genes: k141_16_160

3. D-arabitol dehydrogenase, EC 1.1.1.11
   D-Arabitol + Nicotinamide adenine dinucleotide ⇌ H+ + Nicotinamide adenine dinucleotide - reduced + D-Xylulose  (cytosol)

4. Arabinose reductase, EC 1.1.1.2, 1.1.1.21
   L-Arabinose + H+ + Nicotinamide adenine dinucleotide phosphate - reduced → L Arabinitol + Nicotinamide adenine dinucleotide phosphate  (cytosol)
   Genes: k141_34_45

5. Ribitol transport in via proton symporter
   H+ [extracellular space] + Ribitol [extracellular space] → H+ [cytosol] + Ribitol [cytosol]
   Genes: k141_16_160

6. Ribitol dehydrogenase, EC 1.1.1.56
   Nicotinamide adenine dinucleotide + Ribitol ⇌ H+ + Nicotinamide adenine dinucleotide - reduced + D-Ribulose  (cytosol)

Genes: k141_43_44, k141_16_160, k141_34_45